A KEGG organism pathway
Organism: Microbacterium sp. BDGP8 (Prokaryotes > Bacteria > Actinomycetota > Microbacterium)
Derived from the reference map by orthology, which does not show that the pathway is active here.
Only part of this genome's gene assignments is listed here.

Genes
rplJ (P6897_04280): large subunit ribosomal protein L10 [K02864]
rplK (P6897_04220): large subunit ribosomal protein L11 [K02867]
rplN (P6897_14180): large subunit ribosomal protein L14 [K02874]
rplO (P6897_14140): large subunit ribosomal protein L15 [K02876]
rplP (P6897_14195): large subunit ribosomal protein L16 [K02878]
rplR (P6897_14155): large subunit ribosomal protein L18 [K02881]
rplT (P6897_05165): large subunit ribosomal protein L20 [K02887]
rplU (P6897_08190): large subunit ribosomal protein L21 [K02888]
rplW (P6897_14220): large subunit ribosomal protein L23 [K02892]
rplX (P6897_14175): large subunit ribosomal protein L24 [K02895]
rpmA (P6897_08195): large subunit ribosomal protein L27 [K02899]
rpmB (P6897_15135): large subunit ribosomal protein L28 [K02902]
rpmC (P6897_14190): large subunit ribosomal protein L29 [K02904]
rplC (P6897_14230): large subunit ribosomal protein L3 [K02906]
rpmD (P6897_14145): large subunit ribosomal protein L30 [K02907]
rpmG (P6897_15130): large subunit ribosomal protein L33 [K02913]
rpmH (P6897_15895): 50S ribosomal protein L34 [K02914]
ykgO (P6897_04640): large subunit ribosomal protein L36 [K02919]
rpmJ (P6897_14110): large subunit ribosomal protein L36 [K02919]
rplE (P6897_14170): large subunit ribosomal protein L5 [K02931]
rplI (P6897_15650): large subunit ribosomal protein L9 [K02939]
rpsA (P6897_06205): small subunit ribosomal protein S1 [K02945]
rpsL (P6897_14265): small subunit ribosomal protein S12 [K02950]
rpsN (P6897_15125): small subunit ribosomal protein S14 [K02954]
rpsQ (P6897_14185): small subunit ribosomal protein S17 [K02961]
rpsR (P6897_15655): small subunit ribosomal protein S18 [K02963]
rpsS (P6897_14210): small subunit ribosomal protein S19 [K02965]
rpsB (P6897_07740): small subunit ribosomal protein S2 [K02967]
rpsD (P6897_06950): small subunit ribosomal protein S4 [K02986]
rpsE (P6897_14150): small subunit ribosomal protein S5 [K02988]
rpsF (P6897_15665): small subunit ribosomal protein S6 [K02990]
rpsG (P6897_14260): small subunit ribosomal protein S7 [K02992]
rpsH (P6897_14165): small subunit ribosomal protein S8 [K02994]
rpsI (P6897_13565): small subunit ribosomal protein S9 [K02996]

This pathway is Ribosome - Microbacterium sp. BDGP8.
KEGG pathway mibd03010
Class: Genetic Information Processing > Translation
